AGORA2 Staphylococcus lugdunensis VCU139: Inositol phosphate metabolism
Organism: Staphylococcus lugdunensis VCU139
6 reactions and 5 genes.

- ATP + myo-inositol 1,3,4,6-tetrakisphosphate(8-) → ADP + H+ + myo-inositol 1,3,4,5,6-pentakisphosphate(10-) in the cytosol. ATP:1D-Myo-Inositol-1, 3, 4, 6-Tetrakisphosphate 5-Phosphotransferase (EC 2.7.1.140), encoded by SEVCU139_RS03365 or AL499_RS10650.
- H2O + myo-inositol hexakisphosphate(12-) ⇌ myo-inositol 1,3,4,5,6-pentakisphosphate(10-) + phosphate in the cytosol. myo-Inositol-hexakisphosphate 6-phosphohydrolase, encoded by SEVCU139_RS07560.
- H2O + 1D-myo-inositol 1-phosphate(2-) → myo-inositol + phosphate in the cytosol. Myo-Inositol 1-Phosphatase (EC 3.1.3.25), encoded by SEVCU139_RS11180.
- H2O + 1D-myo-inositol 3-phosphate(2-) → myo-inositol + phosphate in the cytosol. Myo-Inositol 3-Phosphatase (EC 3.1.3.25), encoded by SEVCU139_RS11180.
- H2O + 1D-myo-inositol 4-phosphate(2-) → myo-inositol + phosphate in the cytosol. Myo-Inositol 4-Phosphatase (EC 3.1.3.25), encoded by SEVCU139_RS11180.
- ATP + 1-phosphatidyl-1D-myo-inositol 4-phosphate(3-) ⇌ ADP + H+ + phosphatidylinositol 4,5-bisphosphate in the cytosol. ATP:1-phosphatidyl-1D-myo-inositol-4-phosphate 5-phosphotransferase, encoded by AL499_RS01245.

Genes: SEVCU139_RS03365, AL499_RS10650, SEVCU139_RS11180, SEVCU139_RS07560, AL499_RS01245